Carotenoid metabolism in Arabidopsis thaliana
Subsystem of Model Exported from COBRA Toolbox (emilpaulitz/PCM), a genome-scale metabolic model of Arabidopsis thaliana. It holds 29 reactions and 15 genes.

reaction | equation | compartment | EC | gene rule | PMID
R02065: geranylgeranyl-diphosphate:geranylgeranyl-diphosphate geranylgeranyltransferase (prephytoene-diphosphate-forming); 2.5.2.32 | 2 Geranylgeranyl_diphosphate <=> Diphosphate, Pyrophosphate + Prephytoene diphosphate | chloroplast | 2.5.1.32, 2.5.1.148 | lcl_NC_044379.1_prot_XP_030483062.1_2844 | -
R04218: prephytoene diphosphate:geranylgeranyl-diphosphate geranylgeranyltransferase; 2.5.2.32 | Prephytoene diphosphate <=> Diphosphate, Pyrophosphate + 15-cis-Phytoene | chloroplast | 2.5.1.32 | PSY | -
R09652: 15-cis-phytoene:plastoquinone oxidoreductase | 15-cis-Phytoene + 2 Plastoquinone-9 => 2 Plastoquinol-9 + 9,15,9'-tricis-zeta-Carotene | chloroplast | 1.3.5.5 | LOC115722384 or lcl_NC_044376.1_prot_XP_030507447.1_96 | -
R09655: 9,15,9'-tricis-zeta-carotene cis-trans-isomerase | 9,15,9'-tricis-zeta-Carotene <=> 9,9'-dicis-zeta-Carotene | chloroplast | 5.2.1.12 | Z-ISO | -
R09656: 9,9'-dicis-zeta-carotene:quinone oxidoreductase | Quinone + 9,9'-dicis-zeta-Carotene <=> Hydroquinone + 7,9,9'-tricis-Neurosporene | chloroplast | 1.3.5.6 | LOC115721277 or lcl_NC_044375.1_prot_XP_030506404.1_959 | -
R09658: 7,9,9'-tricis-neurosporene:quinone oxidoreductase | Quinone + 7,9,9'-tricis-Neurosporene <=> Hydroquinone + 7,9,7',9'-tetracis-Lycopene | chloroplast | 1.3.5.6 | LOC115721277 or lcl_NC_044375.1_prot_XP_030506404.1_959 | -
R09653: 15-cis-phytoene:plastoquinone oxidoreductase | 15-cis-Phytoene + Plastoquinone-9 => Plastoquinol-9 + 15,9'-dicis-Phytofluene | chloroplast | 1.3.5.5 | LOC115722384 or lcl_NC_044376.1_prot_XP_030507447.1_96 | -
R09654: 15,9'-dicis-phytofluene:plastoquinone oxidoreductase | Plastoquinone-9 + 15,9'-dicis-Phytofluene => Plastoquinol-9 + 9,15,9'-tricis-zeta-Carotene | chloroplast | 1.3.5.5 | LOC115722384 or lcl_NC_044376.1_prot_XP_030507447.1_96 | -
R07270: prephytoene diphosphate:geranylgeranyl-diphosphate geranylgeranyltransferase; 2.5.2.32 | Prephytoene diphosphate => Diphosphate, Pyrophosphate + all-trans-Phytoene | chloroplast | 2.5.1.32 | LOC115700738 or lcl_NC_044379.1_prot_XP_030483062.1_2844 | -
R04786: 15-cis-phytoene:plastoquinone oxidoreductase | Nicotinamide adenine dinucleotide + all-trans-Phytoene => Nicotinamide adenine dinucleotide - reduced + H+, proton + all-trans-Phytofluene | chloroplast | 1.3.5.5 | LOC115722384 or lcl_NC_044376.1_prot_XP_030507447.1_96 | -
R04798: zeta-Carotene, hydrogen-donor:oxygen oxidoreductase | Nicotinamide adenine dinucleotide - reduced + O2, oxygen + H+, proton + all-trans-zeta-Carotene => 2 H2O, water + Nicotinamide adenine dinucleotide + all-trans-Neurosporene | chloroplast | 1.3.5.6, 1.3.99.30 | lcl_NC_044375.1_prot_XP_030506404.1_959 | -
R07530: alpha-carotene,reduced ferredoxin [iron-sulfur] cluster:oxygen 3-oxidoreductase | O2, oxygen + 2 H+, proton + 2 Reduced ferredoxin + alpha-Carotene <=> H2O, water + 2 Oxidized ferredoxin + Zeinoxanthin | chloroplast | 1.14.15.24 | - | -
R07531: zeinoxanthin,[reduced NADPH---hemoprotein reductase]:oxygen oxidoreductase (3-hydroxylating) | O2, oxygen + H+, proton + [Reduced NADPH---hemoprotein reductase] + Zeinoxanthin <=> H2O, water + [Oxidized NADPH---hemoprotein reductase] + Lutein | chloroplast | 1.14.14.158 | lcl_NC_044376.1_prot_XP_030508596.1_2681 or lcl_NC_044376.1_prot_XP_030508597.1_2682 | -
R07850: alpha-carotene,[reduced NADPH---hemoprotein reductase]:oxygen oxidoreductase (3-hydroxylating) | O2, oxygen + H+, proton + [Reduced NADPH---hemoprotein reductase] + alpha-Carotene <=> H2O, water + [Oxidized NADPH---hemoprotein reductase] + alpha-Cryptoxanthin | chloroplast | 1.14.14.158 | lcl_NC_044376.1_prot_XP_030508596.1_2681 or lcl_NC_044376.1_prot_XP_030508597.1_2682 | -
R06961: rxn04770 | O2, oxygen + 2 alpha-Zeacarotene <=> 2 H2O, water + 2 delta-Carotene | chloroplast | - | - | -
R06962: carotenoid beta-end group lyase (decyclizing); 5.5.1.19 | delta-Carotene => alpha-Carotene | chloroplast | 5.5.1.19 | lcl_NC_044372.1_prot_XP_030494071.1_2892 or lcl_NC_044372.1_prot_XP_030494072.1_2893 | -
R07840: carotenoid psi-end group lyase (decyclizing); 5.5.1.18 | delta-Carotene <=> epsilon-Carotene | chloroplast | 5.5.1.18 | LUT2 | -
R08551: cytochrome P-450 reductase | Nicotinamide adenine dinucleotide phosphate - reduced + [Oxidized NADPH---hemoprotein reductase] <=> Nicotinamide adenine dinucleotide phosphate + [Reduced NADPH---hemoprotein reductase] | chloroplast | 1.6.2.4 | - | -
R04800: Neurosporene, hydrogen-donor:oxygen oxidoreductase | Nicotinamide adenine dinucleotide - reduced + O2, oxygen + H+, proton + all-trans-Neurosporene => 2 H2O, water + Nicotinamide adenine dinucleotide + Lycopene | chloroplast | 1.3.5.6, 1.3.99.30 | lcl_NC_044375.1_prot_XP_030506404.1_959 | -
R05341: carotenoid beta-end group lyase (decyclizing) | Lycopene => gamma-carotene | chloroplast | 5.5.1.19 | lcl_NC_044372.1_prot_XP_030494071.1_2892 or lcl_NC_044372.1_prot_XP_030494072.1_2893 | -
R03824: carotenoid beta-end group lyase (decyclizing) | gamma-carotene => beta-Carotene | chloroplast | 5.5.1.19 | lcl_NC_044372.1_prot_XP_030494071.1_2892 or lcl_NC_044372.1_prot_XP_030494072.1_2893 | -
R09747: beta-carotene,reduced ferredoxin [iron-sulfur] cluster:oxygen 3-oxidoreductase | 2 O2, oxygen + 4 H+, proton + 4 Reduced ferredoxin + beta-Carotene => 2 H2O, water + 4 Oxidized ferredoxin + Zeaxanthin | chloroplast | 1.14.15.24 | - | -
R06946: zeaxanthin,NADH:oxygen oxidoreductase | O2, oxygen + 2 H+, proton + 2 Reduced ferredoxin + Zeaxanthin => H2O, water + 2 Oxidized ferredoxin + Antheraxanthin | chloroplast | 1.14.15.21 | LOC115712755 | -
R06947: zeaxanthin,NADH:oxygen oxidoreductase | O2, oxygen + 2 H+, proton + 2 Reduced ferredoxin + Antheraxanthin => H2O, water + 2 Oxidized ferredoxin + Violaxanthin | chloroplast | 1.14.15.21 | LOC115712755 | -
R10070: zeaxanthin,NADH:oxygen oxidoreductase | 2 O2, oxygen + 4 H+, proton + 4 Reduced ferredoxin + Zeaxanthin => 2 H2O, water + 4 Oxidized ferredoxin + Violaxanthin | chloroplast | 1.14.15.21 | LOC115712755 | -
R06960: carotenoid psi-end group lyase (decyclizing); 5.5.1.18 | all-trans-Neurosporene <=> alpha-Zeacarotene | chloroplast | 5.5.1.18 | LUT2 | -
R04801: carotenoid beta-end group lyase (decyclizing); 5.5.1.19 | all-trans-Neurosporene <=> beta-Zeacarotene | chloroplast | 5.5.1.19 | LYC | -
R07856: carotenoid beta-end group lyase (decyclizing); 5.5.1.19 | beta-Zeacarotene <=> 7,8-Dihydro-beta-carotene | chloroplast | 5.5.1.19 | LYC | -
R04787: 15-cis-phytoene:acceptor oxidoreductase | Nicotinamide adenine dinucleotide + all-trans-Phytofluene => Nicotinamide adenine dinucleotide - reduced + H+, proton + all-trans-zeta-Carotene | chloroplast | 1.3.5.5, 1.3.99.30 | lcl_NC_044376.1_prot_XP_030507447.1_96 | -

Genes: lcl_NC_044372.1_prot_XP_030494071.1_2892, lcl_NC_044372.1_prot_XP_030494072.1_2893, LOC115722384, lcl_NC_044376.1_prot_XP_030507447.1_96, lcl_NC_044375.1_prot_XP_030506404.1_959, LOC115712755, lcl_NC_044376.1_prot_XP_030508596.1_2681, lcl_NC_044376.1_prot_XP_030508597.1_2682, LOC115721277, lcl_NC_044379.1_prot_XP_030483062.1_2844, LOC115700738, LUT2, LYC, Z-ISO, PSY